1343064.4 (emmamglass/PATHGENN): Pentose phosphate pathway
Organism: Staphylococcus aureus subsp. aureus ST772-MRSA-V
21 reactions and 28 genes.
The model file names no subsystems; reactions are grouped by the subsystem or pathway that their identifiers have in BiGG, VMH, KEGG or MetaCyc, so a group may be only a fragment of its pathway.
The model names genes by KEGG entries, such as fpsz:AMR72_17290. These are probably homologs, not this organism's own genes.

1. beta-D-Glucose:NADP+ 1-oxoreductase (rxn01109_c), EC 1.1.1.119, 1.1.1.47
   beta-D-Glucose + NADP <-> Gluconolactone + NADPH + H+  (cytosol)
   Genes: fpsz:AMR72_17290

2. beta-D-Glucose:NAD+ 1-oxoreductase (rxn01108_c), EC 1.1.1.118, 1.1.1.47
   NAD + beta-D-Glucose <-> NADH + H+ + Gluconolactone  (cytosol)
   Genes: fpsz:AMR72_17290

3. D-Glucono-1,5-lactone lactonohydrolase (rxn01107_c), EC 3.1.1.17
   H2O + Gluconolactone <-> GLCN + H+  (cytosol)
   Genes: lyg:C1N55_02070

4. Gluconokinase (rxn34226_c), EC 2.7.1.12
   ATP + GLCN <-> ADP + H+ + 6-Phospho-D-gluconate  (cytosol)
   Genes: sau:SA2294

5. Phosphogluconate Dehydrogenase (Decarboxylating) (rxn38009_c), EC 1.1.1.351, 1.1.1.44
   6-Phospho-D-gluconate + NADP <-> NADPH + CO2 + D-Ribulose5-phosphate  (cytosol)
   Genes: sau:SA1342 or snu:SPNA45_01674 or mkr:MKOR_00050

6. 5-phosphoribose isomerase (rxn38284_c), EC 5.3.1.6
   ribose-5-phosphate <-> D-Ribulose5-phosphate  (cytosol)
   Genes: sau:SA2127 or pcay:FRD00_24375 or tmt:Tmath_0186

7. D-Arabino-Hex-3-Ulose-6-Phosphate Formaldehyde-Lyase (D-Ribulose-5-Phosphate-Forming) (rxn03643_c), EC 4.1.2.43
   Formaldehyde + D-Ribulose5-phosphate <-> D-arabino-6-Phospho-hex-3-ulose  (cytosol)
   Genes: sau:SA0528

8. D-Arabino-Hex-3-Ulose-6-Phosphate Isomerase (rxn16622_c), EC 5.3.1.27
   D-arabino-6-Phospho-hex-3-ulose <-> 6-O-phosphonato-beta-D-fructofuranose  (cytosol)
   Genes: sau:SA0529

9. D-Fructose 6-phosphate:D-glyceraldehyde-3-phosphate glycolaldehyde transferase (rxn27536_c), EC 2.2.1.1
   D-Xylulose5-phosphate + D-Erythrose4-phosphate <-> Glyceraldehyde3-phosphate + 6-O-phosphonato-beta-D-fructofuranose  (cytosol)
   Genes: apv:Apar_0129 or suj:SAA6159_01209

10. 2-Deoxy-D-Ribose-5-Phosphate Acetaldehyde-Lyase (D-Glyceraldehyde-3-Phosphate-Forming) (rxn00784_c), EC 4.1.2.4
   deoxyribose-5-phosphate <-> Glyceraldehyde3-phosphate + Acetaldehyde  (cytosol)
   Genes: sau:SA1939 or sau:SA0133

11. Transketolase (rxn34273_c), EC 2.2.1.1
   D-Xylulose5-phosphate + alpha-D-Ribose 5-phosphate <-> Sedoheptulose7-phosphate + Glyceraldehyde3-phosphate  (cytosol)
   Genes: apv:Apar_0129 or suj:SAA6159_01209

12. Transaldolase (rxn33318_c), EC 2.2.1.2
   Glyceraldehyde3-phosphate + Sedoheptulose7-phosphate <-> D-fructose-6-phosphate + D-Erythrose4-phosphate  (cytosol)
   Genes: sah:SaurJH1_1868

13. Erythrose-4-Phosphate Epimerase (rxn28146_c), EC 5.1.3.1
   D-Ribulose5-phosphate <-> D-Xylulose5-phosphate  (cytosol)
   Genes: sau:SA1065

14. 6-Phosphogluconolactonase (rxn19018_c), EC 3.1.1.31
   6-phospho-D-glucono-1-5-lactone + H2O <-> H+ + 6-Phospho-D-gluconate  (cytosol)
   Genes: sam:MW1862

15. ATP:(R)-glycerate 2-phosphotransferase (rxn27876_c), EC 2.7.1.-, 2.7.1.165, 2.7.1.31
   ATP + Glycerate <-> ADP + H+ + 2-Phospho-D-glycerate  (cytosol)
   Genes: caer:CSV91_07250 or sau:SA2220 or sam:MW0704

16. Phosphoglucomutase (rxn34262_c), EC 5.4.2.2, 5.4.2.7
   Ribose 1-phosphate <-> alpha-D-Ribose 5-phosphate  (cytosol)
   Genes: salx:SALLE_v1c03860 or sau:SA0134 or sam:MW2411

17. 2-Deoxy-D-ribose 1-phosphate 1,5-phosphomutase (rxn01986_c), EC 5.4.2.7
   deoxyribose-1-phosphate <-> deoxyribose-5-phosphate  (cytosol)
   Genes: sau:SA0134

18. Deoxyribokinase (rxn01987_c), EC 2.7.1.15
   ADP + H+ + deoxyribose-5-phosphate <-> Thyminose + ATP  (cytosol)
   Genes: mbj:KQ51_01759 or sam:MW0244

19. 6-phosphoglucose dehydrogenase (rxn38115_c), EC 1.1.1.49
   NADP + beta-D-Glucose 6-phosphate <-> NADPH + H+ + 6-phospho-D-glucono-1-5-lactone  (cytosol)
   Genes: sau:SA1336

20. Ribokinase (rxn33469_c), EC 2.7.1.15
   ATP + D-Ribose <-> ADP + H+ + ribose-5-phosphate  (cytosol)
   Genes: mbj:KQ51_01759 or sam:MW0244

21. 5-phosphoribose pyrophosphorylase (rxn38273_c), EC 2.7.6.1
   ribose-5-phosphate + ATP <-> PRPP + AMP + H+  (cytosol)
   Genes: sau:SA0458